Propanoate metabolism in Escherichia coli MP021552 8
Subsystem of AGORA2 Escherichia coli MP021552 8, a genome-scale metabolic model of Escherichia coli MP021552 8, version 2.01. It holds 17 reactions and 33 genes.

reaction | equation | compartment | EC | gene rule | PMID
2HBO: 2-Hydroxybutyrate:NAD+ Oxidoreductase | 2-Hydroxybutyrate + NAD+ <-> 2-Oxobutanoate + H+ + NADH | cytosol | 1.1.1.27 | ECMP0215528_RS20345 | -
OBTFL: 2-Oxobutanoate formate lyase | 2-Oxobutanoate + CoA -> Formate + Propanoyl-CoA | cytosol | 2.3.1.54 | (ECMP0215528_RS17715 or ECMP0215528_RS22400 or ECMP0215528_RS05250 or ECMP0215528_RS04760) or ECMP0215528_RS17715 | -
MCITS: 2-Methylcitrate Synthase | H2O + Oxaloacetate + Propanoyl-CoA -> 2-methylcitrate(3-) + CoA + H+ | cytosol | 2.3.3.5 | (WP_001285909.1 or ECMP0215528_RS01915) or ECMP0215528_RS22760 | -
MCITD: 2-methylcitrate dehydratase | 2-methylcitrate(3-) -> (Z)-but-2-ene-1,2,3-tricarboxylate + H2O | cytosol | 4.2.1.79 | WP_001371961.1 or ECMP0215528_RS01920 | -
MICITD: 2-methylisocitrate dehydratase | (Z)-but-2-ene-1,2,3-tricarboxylate + H2O -> (2S,3R)-3-hydroxybutane-1,2,3-tricarboxylate | cytosol | 4.2.1.99 | - | -
MCITL2: methylisocitrate lyase | (2S,3R)-3-hydroxybutane-1,2,3-tricarboxylate <-> Pyruvate + Succinate | cytosol | 4.1.3.30 | ECMP0215528_RS01910 or WP_000052202.1 | -
MALCOAPYRCT: Malonyl CoA pyruvate carboxytransferase | Malonyl-CoA + Pyruvate <-> Acetyl-CoA + Oxaloacetate | cytosol | - | ECMP0215528_RS24280 | -
PYRCT: S 2 Methyl 3 oxopropanoyl CoA pyruvate carboxyltransferase | (S)-methylmalonyl-CoA(5-) + Pyruvate <-> Oxaloacetate + Propanoyl-CoA | cytosol | - | ECMP0215528_RS24280 | -
PPCOACAT: Propanoyl-CoA:acetyl-CoA C-acyltransferase | choloyl-CoA(4-) + Propanoyl-CoA <-> 3alpha,7alpha,12alpha-trihydroxy-24-oxo-5beta-cholestan-26-oyl-CoA(4-) + CoA | cytosol | - | ECMP0215528_RS01960 or WP_001361018.1 | -
PTA2: Phosphate acetyltransferase | phosphate + Propanoyl-CoA -> CoA + Propanoyl phosphate | cytosol | 2.3.1.8 | WP_000086722.1 or ECMP0215528_RS13120 | -
PPAKr: Propionate kinase | ADP + Propanoyl phosphate <-> ATP + Propionate | cytosol | 2.7.2.1 | (WP_000095707.1 or ECMP0215528_RS17720 or ECMP0215528_RS13115) or (WP_001297162.1 or ECMP0215528_RS17720) or (WP_001297162.1 or ECMP0215528_RS17720) | -
ACCOAL: Acetate Coenzyme A Ligase (ADP-Forming) | ATP + CoA + Propionate -> ADP + phosphate + Propanoyl-CoA | cytosol | 6.2.1.13 | ECMP0215528_RS01925 and (ECMP0215528_RS23215 or WP_000078239.1) | -
ACS2: Acetyl Coenzyme A Synthase (Propionate) | ATP + CoA + Propionate -> AMP + Propanoyl-CoA + Diphosphate | cytosol | 6.2.1.17 | ECMP0215528_RS01925 | -
3HPPD: 3-Hydroxypropionate Dehydrogenase | 3-hydroxypropionate + NAD+ <-> H+ + 3-oxopropanoate + NADH | cytosol | 1.1.1.59 | ECMP0215528_RS08905 | -
MMSAD5: 3-Oxopropanoate:NADP+ oxidoreductase (decarboxylating, CoA-acetylating) | CoA + 3-oxopropanoate + NADP+ <-> H+ + Malonyl-CoA + NADPH | cytosol | - | WP_001374335.1 or ECMP0215528_RS19265 or WP_000799956.1 | -
AACOAT: Acetoacetyl Coenzyme A:Acetate Coa-Transferase | Acetoacetate + ATP + CoA -> Acetoacetyl-CoA + AMP + Diphosphate | cytosol | 6.2.1.16 | (ECMP0215528_RS17010 or WP_032181071.1 or ECMP0215528_RS10315) and unknown gene | -
MMM2r: Methylmalonyl-CoA mutase | Succinyl-CoA <-> (R)-methylmalonyl-CoA(5-) | cytosol | 5.4.99.2 | WP_000064242.1 or ECMP0215528_RS16650 | -